One subsystem of Path2Models BMID000000141284, a genome-scale metabolic model of Dehalococcoides sp. (strain BAV1): 5 reactions and 3 genes.
The model assigns no subsystems; reactions are grouped by the KEGG pathway of their KEGG reaction, so a group may be only a fragment of its pathway. Arrows are two-way because the pipeline did not curate directions.

1. L-3-Aminobutyryl-CoA ammonia-lyase, EC 4.3.1.14
   NH4(+) + crotonoyl-CoA(4-) <=> L-3-aminobutanoyl-CoA(3-)  (intracellular)
   KEGG R03030

2. L-Lysine 2,3-aminomutase, EC 5.4.3.2
   L-lysinium(1+) <=> (3S)-3,6-diammoniohexanoate  (intracellular)
   Genes: MetaCyc_GH6D_136_MONOMER or MetaCyc_GH6D_610_MONOMER
   KEGG R00461

3. (3S)-3,6-Diaminohexanoate 5,6-aminomutase, EC 5.4.3.3
   (3S)-3,6-diammoniohexanoate <=> (3S,5S)-3,5-diammoniohexanoate  (intracellular)
   KEGG R03275

4. L-erythro-3,5-diaminohexanoate:NAD+ oxidoreductase (deaminating), EC 1.4.1.11, 1.4.1.-
   H(+) + NADH(2-) + NH4(+) + (5S)-5-amino-3-oxohexanoic acid zwitterion <=> (3S,5S)-3,5-diammoniohexanoate + H2O + NAD(+)  (intracellular)
   KEGG R03349

5. N6-(L-1,3-Dicarboxypropyl)-L-lysine:NAD+ oxidoreductase, EC 1.5.1.9
   H2O + L-saccharopine + NAD(+) <=> H(+) + NADH(2-) + allysine zwitterion + L-glutamate  (intracellular)
   Genes: MetaCyc_GH6D_7_MONOMER
   KEGG R02313

Subsystem: Lysine degradation